One subsystem of AGORA2 Bacillus cereus VD214, a genome-scale metabolic model of Bacillus cereus VD214, version 2.01: 127 reactions and 33 genes.

1. 2-methylpropionyl-ACPmalonyl-[acyl-carrier-protein] C-acyltransferase (decarboxylating), EC 2.3.1.41
   2-methylpropionyl-ACP,isobutyryl-ACP + proton + Malonyl-[acyl-carrier protein] -> 4-methyl-3-oxo-pentanoyl-ACP + acyl carrier protein + Carbon dioxide  (cytosol)
   Genes: IKI_RS03295 and IKI_RS03300

2. 4-methyl-3-oxo-pentanoyl-ACPNADP+ oxidoreductase, EC 1.1.1.100
   4-methyl-3-oxo-pentanoyl-ACP + proton + Nicotinamide adenine dinucleotide phosphate - reduced <-> 4-methyl-3-hydroxy-pentanoyl-ACP + Nicotinamide adenine dinucleotide phosphate  (cytosol)
   Genes: IKI_RS16515 or IKI_RS17370 or IKI_RS20390 or IKI_RS08860 or IKI_RS25580 or IKI_RS14595 or IKI_RS06925

3. 3-methylbutanoyl-ACPmalonyl-[acyl-carrier-protein] C-acyltransferase (decarboxylating), EC 2.3.1.41
   3-methylbutanoyl-ACP,isovaleryl-ACP + proton + Malonyl-[acyl-carrier protein] -> 5-methyl-3-oxo-hexanoyl-ACP + acyl carrier protein + Carbon dioxide  (cytosol)
   Genes: IKI_RS03300 and IKI_RS03295

4. 5-methyl-3-oxo-hexanoyl-ACPNADP+ oxidoreductase, EC 1.1.1.100
   5-methyl-3-oxo-hexanoyl-ACP + proton + Nicotinamide adenine dinucleotide phosphate - reduced <-> 5-methyl-3-hydroxy-hexanoyl-ACP + Nicotinamide adenine dinucleotide phosphate  (cytosol)
   Genes: IKI_RS08860 or IKI_RS20390 or IKI_RS14595 or IKI_RS06925 or IKI_RS25580 or IKI_RS17370 or IKI_RS16515

5. 5-methyl-3-hydroxy-hexanoyl-ACP hydro-lyase, EC 4.2.1.59
   5-methyl-3-hydroxy-hexanoyl-ACP -> 5-methyl-trans-hex-2-enoyl-ACP + Water  (cytosol)

6. 5-methyl-trans-hex-2-enoyl-ACPNAD+ oxidoreductase (A-specific), EC 1.3.1.9
   5-methyl-trans-hex-2-enoyl-ACP + proton + Nicotinamide adenine dinucleotide - reduced -> 5-methyl-hexanoyl-ACP + Nicotinamide adenine dinucleotide  (cytosol)
   Genes: IKI_RS03510

7. 5-methyl-hexanoyl-ACPmalonyl-[acyl-carrier-protein] C-acyltransferase (decarboxylating), EC 2.3.1.41
   5-methyl-hexanoyl-ACP + proton + Malonyl-[acyl-carrier protein] -> 7-methyl-3-oxo-octanoyl-ACP + acyl carrier protein + Carbon dioxide  (cytosol)
   Genes: IKI_RS03295 and IKI_RS03300

8. 7-methyl-3-oxo-octanoyl-ACPNADP+ oxidoreductase, EC 1.1.1.100
   7-methyl-3-oxo-octanoyl-ACP + proton + Nicotinamide adenine dinucleotide phosphate - reduced <-> 7-methyl-3-hydroxy-octanoyl-ACP + Nicotinamide adenine dinucleotide phosphate  (cytosol)
   Genes: IKI_RS17370 or IKI_RS16515 or IKI_RS25580 or IKI_RS06925 or IKI_RS14595 or IKI_RS20390 or IKI_RS08860

9. 7-methyl-3-hydroxy-octanoyl-ACP hydro-lyase, EC 4.2.1.59
   7-methyl-3-hydroxy-octanoyl-ACP -> 7-methyl-trans-oct-2-enoyl-ACP + Water  (cytosol)

10. 7-methyl-trans-oct-2-enoyl-ACPNAD+ oxidoreductase (A-specific), EC 1.3.1.9
   7-methyl-trans-oct-2-enoyl-ACP + proton + Nicotinamide adenine dinucleotide - reduced -> 7-methyl-octanoyl-ACP + Nicotinamide adenine dinucleotide  (cytosol)
   Genes: IKI_RS03510

11. 7-methyl-octanoyl-ACPmalonyl-[acyl-carrier-protein] C-acyltransferase (decarboxylating), EC 2.3.1.41
   7-methyl-octanoyl-ACP + proton + Malonyl-[acyl-carrier protein] -> 9-methyl-3-oxo-decanoyl-ACP + acyl carrier protein + Carbon dioxide  (cytosol)
   Genes: IKI_RS03300 and IKI_RS03295

12. 9-methyl-3-oxo-decanoyl-ACPNADP+ oxidoreductase, EC 1.1.1.100
   9-methyl-3-oxo-decanoyl-ACP + proton + Nicotinamide adenine dinucleotide phosphate - reduced <-> 9-methyl-3-hydroxy-decanoyl-ACP + Nicotinamide adenine dinucleotide phosphate  (cytosol)
   Genes: IKI_RS20390 or IKI_RS08860 or IKI_RS25580 or IKI_RS14595 or IKI_RS06925 or IKI_RS16515 or IKI_RS17370

13. 9-methyl-3-hydroxy-decanoyl-ACP hydro-lyase, EC 4.2.1.59
   9-methyl-3-hydroxy-decanoyl-ACP -> 9-methyl-trans-dec-2-enoyl-ACP + Water  (cytosol)

14. 9-methyl-trans-dec-2-enoyl-ACPNAD+ oxidoreductase (A-specific), EC 1.3.1.9
   9-methyl-trans-dec-2-enoyl-ACP + proton + Nicotinamide adenine dinucleotide - reduced -> 9-methyl-decanoyl-ACP + Nicotinamide adenine dinucleotide  (cytosol)
   Genes: IKI_RS03510

15. 9-methyl-decanoyl-ACPmalonyl-[acyl-carrier-protein] C-acyltransferase (decarboxylating), EC 2.3.1.41
   9-methyl-decanoyl-ACP + proton + Malonyl-[acyl-carrier protein] -> 11-methyl-3-oxo-dodecanoyl-ACP + acyl carrier protein + Carbon dioxide  (cytosol)
   Genes: IKI_RS03300 and IKI_RS03295

16. 11-methyl-3-oxo-dodecanoyl-ACPNADP+ oxidoreductase, EC 1.1.1.100
   11-methyl-3-oxo-dodecanoyl-ACP + proton + Nicotinamide adenine dinucleotide phosphate - reduced <-> 11-methyl-3-hydroxy-dodecanoyl-ACP + Nicotinamide adenine dinucleotide phosphate  (cytosol)
   Genes: IKI_RS08860 or IKI_RS20390 or IKI_RS06925 or IKI_RS14595 or IKI_RS25580 or IKI_RS16515 or IKI_RS17370

17. 11-methyl-3-hydroxy-dodecanoyl-ACP hydro-lyase, EC 4.2.1.59
   11-methyl-3-hydroxy-dodecanoyl-ACP -> 11-methyl-trans-dodec-2-enoyl-ACP + Water  (cytosol)

18. 11-methyl-trans-dodec-2-enoyl-ACPNAD+ oxidoreductase (A-specific), EC 1.3.1.9
   11-methyl-trans-dodec-2-enoyl-ACP + proton + Nicotinamide adenine dinucleotide - reduced -> 11-methyl-dodecanoyl-ACP + Nicotinamide adenine dinucleotide  (cytosol)
   Genes: IKI_RS03510

19. 11-methyl-dodecanoyl-ACPmalonyl-[acyl-carrier-protein] C-acyltransferase (decarboxylating), EC 2.3.1.41
   11-methyl-dodecanoyl-ACP + proton + Malonyl-[acyl-carrier protein] -> 13-methyl-3-oxo-tetra-decanoyl-ACP + acyl carrier protein + Carbon dioxide  (cytosol)
   Genes: IKI_RS03295 and IKI_RS03300

20. 13-methyl-3-oxo-tetra-decanoyl-ACPNADP+ oxidoreductase, EC 1.1.1.100
   13-methyl-3-oxo-tetra-decanoyl-ACP + proton + Nicotinamide adenine dinucleotide phosphate - reduced <-> 13-methyl-3-hydroxy-tetra-decanoyl-ACP + Nicotinamide adenine dinucleotide phosphate  (cytosol)
   Genes: IKI_RS08860 or IKI_RS20390 or IKI_RS14595 or IKI_RS06925 or IKI_RS25580 or IKI_RS17370 or IKI_RS16515

21. 13-methyl-3-hydroxy-tetra-decanoyl-ACP hydro-lyase, EC 4.2.1.59
   13-methyl-3-hydroxy-tetra-decanoyl-ACP -> 13-methyl-trans-tetra-dec-2-enoyl-ACP + Water  (cytosol)

22. 13-methyl-trans-tetra-dec-2-enoyl-ACPNAD+ oxidoreductase (A-specific), EC 1.3.1.9
   13-methyl-trans-tetra-dec-2-enoyl-ACP + proton + Nicotinamide adenine dinucleotide - reduced -> 13-methyl-tetra-decanoyl-ACP + Nicotinamide adenine dinucleotide  (cytosol)
   Genes: IKI_RS03510

23. 13-methyl-tetra-decanoyl-ACPmalonyl-[acyl-carrier-protein] C-acyltransferase (decarboxylating), EC 2.3.1.41
   13-methyl-tetra-decanoyl-ACP + proton + Malonyl-[acyl-carrier protein] -> 15-methyl-3-oxo-hexa-decanoyl-ACP + acyl carrier protein + Carbon dioxide  (cytosol)
   Genes: IKI_RS03300 and IKI_RS03295

24. 15-methyl-3-oxo-hexa-decanoyl-ACPNADP+ oxidoreductase, EC 1.1.1.100
   15-methyl-3-oxo-hexa-decanoyl-ACP + proton + Nicotinamide adenine dinucleotide phosphate - reduced <-> 15-methyl-3-hydroxy-hexa-decanoyl-ACP + Nicotinamide adenine dinucleotide phosphate  (cytosol)
   Genes: IKI_RS17370 or IKI_RS16515 or IKI_RS08860 or IKI_RS20390 or IKI_RS06925 or IKI_RS14595 or IKI_RS25580

25. 15-methyl-3-hydroxy-hexa-decanoyl-ACP hydro-lyase, EC 4.2.1.59
   15-methyl-3-hydroxy-hexa-decanoyl-ACP -> 15-methyl-trans-hexa-dec-2-enoyl-ACP + Water  (cytosol)

26. 15-methyl-trans-hexa-dec-2-enoyl-ACPNAD+ oxidoreductase (A-specific), EC 1.3.1.9
   15-methyl-trans-hexa-dec-2-enoyl-ACP + proton + Nicotinamide adenine dinucleotide - reduced -> 15-methyl-hexa-decanoyl-ACP + Nicotinamide adenine dinucleotide  (cytosol)
   Genes: IKI_RS03510

27. 4-methyl-3-oxo-hexanoyl-ACPmalonyl-[acyl-carrier-protein] C-acyltransferase (decarboxylating), EC 2.3.1.41
   2-methylbutanoyl-ACP,2-methylbutyryl-ACP + proton + Malonyl-[acyl-carrier protein] -> 4-methyl-3-oxo-hexanoyl-ACP + acyl carrier protein + Carbon dioxide  (cytosol)
   Genes: IKI_RS03300 and IKI_RS03295

28. 4-methyl-3-oxo-hexanoyl-ACPNADP+ oxidoreductase, EC 1.1.1.100
   4-methyl-3-oxo-hexanoyl-ACP + proton + Nicotinamide adenine dinucleotide phosphate - reduced <-> 4-methyl-3-hydroxy-hexanoyl-ACP + Nicotinamide adenine dinucleotide phosphate  (cytosol)
   Genes: IKI_RS17370 or IKI_RS16515 or IKI_RS06925 or IKI_RS14595 or IKI_RS25580 or IKI_RS08860 or IKI_RS20390

29. 4-methyl-3-hydroxy-hexanoyl-ACP hydro-lyase, EC 4.2.1.59
   4-methyl-3-hydroxy-hexanoyl-ACP -> 4-methyl-trans-hex-2-enoyl-ACP + Water  (cytosol)

30. 4-methyl-trans-hex-2-enoyl-ACPNAD+ oxidoreductase (A-specific), EC 1.3.1.9
   4-methyl-trans-hex-2-enoyl-ACP + proton + Nicotinamide adenine dinucleotide - reduced -> 4-methyl-hexanoyl-ACP + Nicotinamide adenine dinucleotide  (cytosol)
   Genes: IKI_RS03510

31. 4-methyl-hexanoyl-ACPmalonyl-[acyl-carrier-protein] C-acyltransferase (decarboxylating), EC 2.3.1.41
   4-methyl-hexanoyl-ACP + proton + Malonyl-[acyl-carrier protein] -> 6-methyl-3-oxo-octanoyl-ACP + acyl carrier protein + Carbon dioxide  (cytosol)
   Genes: IKI_RS03295 and IKI_RS03300

32. 6-methyl-3-oxo-octanoyl-ACPNADP+ oxidoreductase, EC 1.1.1.100
   6-methyl-3-oxo-octanoyl-ACP + proton + Nicotinamide adenine dinucleotide phosphate - reduced <-> 6-methyl-3-hydroxy-octanoyl-ACP + Nicotinamide adenine dinucleotide phosphate  (cytosol)
   Genes: IKI_RS08860 or IKI_RS20390 or IKI_RS14595 or IKI_RS06925 or IKI_RS25580 or IKI_RS17370 or IKI_RS16515

33. 6-methyl-3-hydroxy-octanoyl-ACP hydro-lyase, EC 4.2.1.59
   6-methyl-3-hydroxy-octanoyl-ACP -> 6-methyl-trans-oct-2-enoyl-ACP + Water  (cytosol)

34. 6-methyl-trans-oct-2-enoyl-ACPNAD+ oxidoreductase (A-specific), EC 1.3.1.9
   6-methyl-trans-oct-2-enoyl-ACP + proton + Nicotinamide adenine dinucleotide - reduced -> 6-methyl-octanoyl-ACP + Nicotinamide adenine dinucleotide  (cytosol)
   Genes: IKI_RS03510

35. 6-methyl-octanoyl-ACPmalonyl-[acyl-carrier-protein] C-acyltransferase (decarboxylating), EC 2.3.1.41
   6-methyl-octanoyl-ACP + proton + Malonyl-[acyl-carrier protein] -> 8-methyl-3-oxo-decanoyl-ACP + acyl carrier protein + Carbon dioxide  (cytosol)
   Genes: IKI_RS03295 and IKI_RS03300

36. 8-methyl-3-oxo-decanoyl-ACPNADP+ oxidoreductase, EC 1.1.1.100
   8-methyl-3-oxo-decanoyl-ACP + proton + Nicotinamide adenine dinucleotide phosphate - reduced <-> 8-methyl-3-hydroxy-decanoyl-ACP + Nicotinamide adenine dinucleotide phosphate  (cytosol)
   Genes: IKI_RS17370 or IKI_RS16515 or IKI_RS25580 or IKI_RS14595 or IKI_RS06925 or IKI_RS20390 or IKI_RS08860

37. 8-methyl-3-hydroxy-decanoyl-ACP hydro-lyase, EC 4.2.1.59
   8-methyl-3-hydroxy-decanoyl-ACP -> 8-methyl-trans-dec-2-enoyl-ACP + Water  (cytosol)

38. 8-methyl-trans-dec-2-enoyl-ACPNAD+ oxidoreductase (A-specific), EC 1.3.1.9
   8-methyl-trans-dec-2-enoyl-ACP + proton + Nicotinamide adenine dinucleotide - reduced -> 8-methyl-decanoyl-ACP + Nicotinamide adenine dinucleotide  (cytosol)
   Genes: IKI_RS03510

39. 8-methyl-decanoyl-ACPmalonyl-[acyl-carrier-protein] C-acyltransferase (decarboxylating), EC 2.3.1.41
   8-methyl-decanoyl-ACP + proton + Malonyl-[acyl-carrier protein] -> 10-methyl-3-oxo-dodecanoyl-ACP + acyl carrier protein + Carbon dioxide  (cytosol)
   Genes: IKI_RS03295 and IKI_RS03300

40. 10-methyl-3-oxo-dodecanoyl-ACPNADP+ oxidoreductase, EC 1.1.1.100
   10-methyl-3-oxo-dodecanoyl-ACP + proton + Nicotinamide adenine dinucleotide phosphate - reduced <-> 10-methyl-3-hydroxy-dodecanoyl-ACP + Nicotinamide adenine dinucleotide phosphate  (cytosol)
   Genes: IKI_RS16515 or IKI_RS17370 or IKI_RS20390 or IKI_RS08860 or IKI_RS25580 or IKI_RS14595 or IKI_RS06925

41. 10-methyl-3-hydroxy-dodecanoyl-ACP hydro-lyase, EC 4.2.1.59
   10-methyl-3-hydroxy-dodecanoyl-ACP -> 10-methyl-trans-dodec-2-enoyl-ACP + Water  (cytosol)

42. 10-methyl-trans-dodec-2-enoyl-ACPNAD+ oxidoreductase (A-specific), EC 1.3.1.9
   10-methyl-trans-dodec-2-enoyl-ACP + proton + Nicotinamide adenine dinucleotide - reduced -> 10-methyl-dodecanoyl-ACP + Nicotinamide adenine dinucleotide  (cytosol)
   Genes: IKI_RS03510

43. 10-methyl-dodecanoyl-ACPmalonyl-[acyl-carrier-protein] C-acyltransferase (decarboxylating), EC 2.3.1.41
   10-methyl-dodecanoyl-ACP + proton + Malonyl-[acyl-carrier protein] -> 12-methyl-3-oxo-tetra-decanoyl-ACP + acyl carrier protein + Carbon dioxide  (cytosol)
   Genes: IKI_RS03300 and IKI_RS03295

44. 12-methyl-3-oxo-tetra-decanoyl-ACPNADP+ oxidoreductase, EC 1.1.1.100
   12-methyl-3-oxo-tetra-decanoyl-ACP + proton + Nicotinamide adenine dinucleotide phosphate - reduced <-> 12-methyl-3-hydroxy-tetra-decanoyl-ACP + Nicotinamide adenine dinucleotide phosphate  (cytosol)
   Genes: IKI_RS25580 or IKI_RS06925 or IKI_RS14595 or IKI_RS20390 or IKI_RS08860 or IKI_RS17370 or IKI_RS16515

45. 12-methyl-3-hydroxy-tetra-decanoyl-ACP hydro-lyase, EC 4.2.1.59
   12-methyl-3-hydroxy-tetra-decanoyl-ACP -> 12-methyl-trans-tetra-dec-2-enoyl-ACP + Water  (cytosol)

46. 12-methyl-trans-tetra-dec-2-enoyl-ACPNAD+ oxidoreductase (A-specific), EC 1.3.1.9
   12-methyl-trans-tetra-dec-2-enoyl-ACP + proton + Nicotinamide adenine dinucleotide - reduced -> 12-methyl-tetra-decanoyl-ACP + Nicotinamide adenine dinucleotide  (cytosol)
   Genes: IKI_RS03510

47. 12-methyl-tetra-decanoyl-ACPmalonyl-[acyl-carrier-protein] C-acyltransferase (decarboxylating), EC 2.3.1.41
   12-methyl-tetra-decanoyl-ACP + proton + Malonyl-[acyl-carrier protein] -> 14-methyl-3-oxo-hexa-decanoyl-ACP + acyl carrier protein + Carbon dioxide  (cytosol)
   Genes: IKI_RS03295 and IKI_RS03300

48. 14-methyl-3-oxo-hexa-decanoyl-ACPNADP+ oxidoreductase, EC 1.1.1.100
   14-methyl-3-oxo-hexa-decanoyl-ACP + proton + Nicotinamide adenine dinucleotide phosphate - reduced <-> 14-methyl-3-hydroxy-hexa-decanoyl-ACP + Nicotinamide adenine dinucleotide phosphate  (cytosol)
   Genes: IKI_RS06925 or IKI_RS14595 or IKI_RS25580 or IKI_RS08860 or IKI_RS20390 or IKI_RS16515 or IKI_RS17370

49. 14-methyl-3-hydroxy-hexa-decanoyl-ACP hydro-lyase, EC 4.2.1.59
   14-methyl-3-hydroxy-hexa-decanoyl-ACP -> 14-methyl-trans-hexa-dec-2-enoyl-ACP + Water  (cytosol)

50. 14-methyl-trans-hexa-dec-2-enoyl-ACPNAD+ oxidoreductase (A-specific), EC 1.3.1.9
   14-methyl-trans-hexa-dec-2-enoyl-ACP + proton + Nicotinamide adenine dinucleotide - reduced -> 14-methyl-hexa-decanoyl-ACP + Nicotinamide adenine dinucleotide  (cytosol)
   Genes: IKI_RS03510

51. 10-methyl-trans-undec-2-enoyl-ACPNAD+ oxidoreductase (A-specific), EC 1.3.1.9
   10-methyl-trans-undec-2-enoyl-ACP + proton + Nicotinamide adenine dinucleotide - reduced -> 10-methyl-undecanoyl-ACP + Nicotinamide adenine dinucleotide  (cytosol)
   Genes: IKI_RS03510

52. 10-methyl-undecanoyl-ACPmalonyl-[acyl-carrier-protein] C-acyltransferase (decarboxylating), EC 2.3.1.41
   10-methyl-undecanoyl-ACP + proton + Malonyl-[acyl-carrier protein] -> 12-methyl-3-oxo-tridecanoyl-ACP + acyl carrier protein + Carbon dioxide  (cytosol)
   Genes: IKI_RS03295 and IKI_RS03300

53. 12-methyl-3-oxo-tridecanoyl-ACPNADP+ oxidoreductase, EC 1.1.1.100
   12-methyl-3-oxo-tridecanoyl-ACP + proton + Nicotinamide adenine dinucleotide phosphate - reduced <-> 12-methyl-3-hydroxy-tridecanoyl-ACP + Nicotinamide adenine dinucleotide phosphate  (cytosol)
   Genes: IKI_RS17370 or IKI_RS16515 or IKI_RS08860 or IKI_RS20390 or IKI_RS14595 or IKI_RS06925 or IKI_RS25580

54. 12-methyl-trans-tridec-2-enoyl-ACPNAD+ oxidoreductase (A-specific), EC 1.3.1.9
   12-methyl-trans-tridec-2-enoyl-ACP + proton + Nicotinamide adenine dinucleotide - reduced -> 12-methyl-tridecanoyl-ACP + Nicotinamide adenine dinucleotide  (cytosol)
   Genes: IKI_RS03510

55. 12-methyl-tridecanoyl-ACPmalonyl-[acyl-carrier-protein] C-acyltransferase (decarboxylating), EC 2.3.1.41
   12-methyl-tridecanoyl-ACP + proton + Malonyl-[acyl-carrier protein] -> 14-methyl-3-oxo-pentadecanoyl-ACP + acyl carrier protein + Carbon dioxide  (cytosol)
   Genes: IKI_RS03295 and IKI_RS03300

56. 14-methyl-3-oxo-pentadecanoyl-ACPNADP+ oxidoreductase, EC 1.1.1.100
   14-methyl-3-oxo-pentadecanoyl-ACP + proton + Nicotinamide adenine dinucleotide phosphate - reduced <-> 14-methyl-3-hydroxy-pentadecanoyl-ACP + Nicotinamide adenine dinucleotide phosphate  (cytosol)
   Genes: IKI_RS16515 or IKI_RS17370 or IKI_RS25580 or IKI_RS14595 or IKI_RS06925 or IKI_RS20390 or IKI_RS08860

57. 14-methyl-trans-pentadec-2-enoyl-ACPNAD+ oxidoreductase (A-specific), EC 1.3.1.9
   14-methyl-trans-pentadec-2-enoyl-ACP + proton + Nicotinamide adenine dinucleotide - reduced -> 14-methyl-pentadecanoyl-ACP + Nicotinamide adenine dinucleotide  (cytosol)
   Genes: IKI_RS03510

58. 4-methyl-trans-pent-2-enoyl-ACPNAD+ oxidoreductase (A-specific), EC 1.3.1.9
   4-methyl-trans-pent-2-enoyl-ACP + proton + Nicotinamide adenine dinucleotide - reduced -> 4-methyl-pentanoyl-ACP + Nicotinamide adenine dinucleotide  (cytosol)
   Genes: IKI_RS03510

59. 4-methyl-pentanoyl-ACPmalonyl-[acyl-carrier-protein] C-acyltransferase (decarboxylating), EC 2.3.1.41
   4-methyl-pentanoyl-ACP + proton + Malonyl-[acyl-carrier protein] -> 6-methyl-3-oxo-heptanoyl-ACP + acyl carrier protein + Carbon dioxide  (cytosol)
   Genes: IKI_RS03300 and IKI_RS03295

60. 6-methyl-3-oxo-heptanoyl-ACPNADP+ oxidoreductase, EC 1.1.1.100
   6-methyl-3-oxo-heptanoyl-ACP + proton + Nicotinamide adenine dinucleotide phosphate - reduced <-> 6-methyl-3-hydroxy-heptanoyl-ACP + Nicotinamide adenine dinucleotide phosphate  (cytosol)
   Genes: IKI_RS17370 or IKI_RS16515 or IKI_RS25580 or IKI_RS06925 or IKI_RS14595 or IKI_RS20390 or IKI_RS08860

61. 6-methyl-trans-hept-2-enoyl-ACPNAD+ oxidoreductase (A-specific), EC 1.3.1.9
   6-methyl-trans-hept-2-enoyl-ACP + proton + Nicotinamide adenine dinucleotide - reduced -> 6-methyl-heptanoyl-ACP + Nicotinamide adenine dinucleotide  (cytosol)
   Genes: IKI_RS03510

62. 6-methyl-heptanoyl-ACPmalonyl-[acyl-carrier-protein] C-acyltransferase (decarboxylating), EC 2.3.1.41
   6-methyl-heptanoyl-ACP + proton + Malonyl-[acyl-carrier protein] -> 8-methyl-3-oxo-nonanoyl-ACP + acyl carrier protein + Carbon dioxide  (cytosol)
   Genes: IKI_RS03300 and IKI_RS03295

63. 8-methyl-3-oxo-nonanoyl-ACPNADP+ oxidoreductase, EC 1.1.1.100
   8-methyl-3-oxo-nonanoyl-ACP + proton + Nicotinamide adenine dinucleotide phosphate - reduced <-> 8-methyl-3-hydroxy-nonanoyl-ACP + Nicotinamide adenine dinucleotide phosphate  (cytosol)
   Genes: IKI_RS14595 or IKI_RS06925 or IKI_RS25580 or IKI_RS08860 or IKI_RS20390 or IKI_RS17370 or IKI_RS16515

64. 8-methyl-trans-non-2-enoyl-ACPNAD+ oxidoreductase (A-specific), EC 1.3.1.9
   8-methyl-trans-non-2-enoyl-ACP + proton + Nicotinamide adenine dinucleotide - reduced -> 8-methyl-nonanoyl-ACP + Nicotinamide adenine dinucleotide  (cytosol)
   Genes: IKI_RS03510

65. 8-methyl-nonanoyl-ACPmalonyl-[acyl-carrier-protein] C-acyltransferase (decarboxylating), EC 2.3.1.41
   8-methyl-nonanoyl-ACP + proton + Malonyl-[acyl-carrier protein] -> 10-methyl-3-oxo-undecanoyl-ACP + acyl carrier protein + Carbon dioxide  (cytosol)
   Genes: IKI_RS03300 and IKI_RS03295

66. 10-methyl-3-oxo-undecanoyl-ACPNADP+ oxidoreductase, EC 1.1.1.100
   10-methyl-3-oxo-undecanoyl-ACP + proton + Nicotinamide adenine dinucleotide phosphate - reduced <-> 10-methyl-3-hydroxy-undecanoyl-ACP + Nicotinamide adenine dinucleotide phosphate  (cytosol)
   Genes: IKI_RS16515 or IKI_RS17370 or IKI_RS25580 or IKI_RS06925 or IKI_RS14595 or IKI_RS20390 or IKI_RS08860

67. 3-hydroxyacyl-CoA dehydratase (3-hydroxyisobutyryl-CoA), EC 4.2.1.17
   2-Methylprop-2-enoyl-CoA + Water -> (S)-3-Hydroxyisobutyryl-CoA  (cytosol)
   Genes: WP_000914174.1 or WP_000911298.1 or IKI_RS19885 or WP_000776365.1 or WP_000025016.1 or WP_000454188.1

68. 3-hydroxyacyl-CoA ((R)-3-hydroxybutanoyl-CoA), EC 4.2.1.55
   (R)-3-hydroxybutanoyl-CoA(4-) <-> crotonoyl-CoA(4-) + Water  (cytosol)
   Genes: IKI_RS02070 or WP_000939822.1 or IKI_RS03980 or WP_001067920.1

69. 3-hydroxyacyl-CoA dehydratase (3-hydroxybutanoyl-CoA), EC 4.2.1.17
   (S)-3-hydroxybutanoyl-CoA(4-) <-> crotonoyl-CoA(4-) + Water  (cytosol)
   Genes: WP_000025016.1 or WP_000454188.1 or WP_000776365.1 or IKI_RS19885 or WP_000911298.1 or WP_000914174.1

70. 2-Methylprop-2-enoyl-CoA (2-Methylbut-2-enoyl-CoA), EC 4.2.1.17
   2-methylcrotonoyl-CoA(4-) + Water <-> (2S,3S)-3-hydroxy-2-methylbutanoyl-CoA(4-)  (cytosol)
   Genes: (IKI_RS19885 or WP_000776365.1 or WP_000025016.1 or WP_000454188.1 or WP_000914174.1 or WP_000911298.1) or IKI_RS22300

71. 3-hydroxyacyl-CoA dehydrogenase (2-Methylacetoacetyl-CoA), EC 1.1.1.35
   (2S,3S)-3-hydroxy-2-methylbutanoyl-CoA(4-) + Nicotinamide adenine dinucleotide <-> 2-methylacetoacetyl-CoA(4-) + proton + Nicotinamide adenine dinucleotide - reduced  (cytosol)
   Genes: (IKI_RS22300 and (IKI_RS22300 or WP_000486372.1)) or (IKI_RS22300 or WP_000486372.1)

72. Fatty-Acid- Coenzyme A Ligase (Tetradecanoate), EC 6.2.1.3
   ATP + Coenzyme A + tetradecanoate (n-C14:0) -> AMP + Diphosphate + Tetradecanoyl-CoA (n-C14:0CoA)  (cytosol)
   Genes: IKI_RS19895 or IKI_RS02050 or IKI_RS10815 or WP_001055206.1 or WP_000414726.1 or WP_000980193.1 or IKI_RS02960 or WP_000281987.1 or IKI_RS13935 or IKI_RS14940

73. C160 Fatty Acid Activation, EC 6.2.1.3
   ATP + Coenzyme A + Hexadecanoate (n-C16:0) -> AMP + Palmitoyl-CoA (n-C16:0CoA) + Diphosphate  (cytosol)
   Genes: (WP_000414726.1 or WP_001055206.1 or IKI_RS10815 or IKI_RS19895 or IKI_RS02050 or IKI_RS13935 or IKI_RS14940 or WP_000281987.1 or IKI_RS02960 or WP_000980193.1) or IKI_RS09780

74. Fatty-Acid- Coenzyme A Ligase (Hexadecenoate)
   ATP + Coenzyme A + Hexadecenoate (n-C16:1) <-> AMP + Hexadecenoyl-CoA (n-C16:1CoA) + Diphosphate  (cytosol)
   Genes: IKI_RS02050 or IKI_RS19895 or WP_001055206.1 or IKI_RS10815 or WP_000414726.1 or WP_000980193.1 or WP_000281987.1 or IKI_RS02960 or IKI_RS14940 or IKI_RS13935

75. C180 Fatty Acid Activation, EC 6.2.1.3
   ATP + Coenzyme A + octadecanoate (n-C18:0) -> AMP + Diphosphate + Stearoyl-CoA (n-C18:0CoA)  (cytosol)
   Genes: IKI_RS13935 or IKI_RS14940 or WP_000980193.1 or IKI_RS02960 or WP_000281987.1 or WP_001055206.1 or IKI_RS10815 or WP_000414726.1 or IKI_RS19895 or IKI_RS02050

76. C181 Fatty Acid Activation, EC 6.2.1.3
   ATP + Coenzyme A + octadecenoate (n-C18:1) -> AMP + Octadecenoyl-CoA (n-C18:1CoA) + Diphosphate  (cytosol)
   Genes: IKI_RS02050 or IKI_RS19895 or WP_001055206.1 or IKI_RS10815 or WP_000414726.1 or WP_000980193.1 or IKI_RS02960 or WP_000281987.1 or IKI_RS14940 or IKI_RS13935

77. fatty-acid--CoA ligase (ANTEISO15), EC 6.2.1.3
   ATP + Coenzyme A + Fatty acid (Anteiso-C15:0) <-> fa4coa,Anteiso-C15:0 CoA Anteisopentadecanoyl-CoA + AMP + Diphosphate  (cytosol)
   Genes: IKI_RS14940 or IKI_RS13935 or WP_000980193.1 or IKI_RS02960 or WP_000281987.1 or WP_001055206.1 or IKI_RS10815 or WP_000414726.1 or IKI_RS02050 or IKI_RS19895

78. fatty-acid--CoA ligase (ANTEISO17), EC 6.2.1.3
   ATP + Coenzyme A + Fatty acid (Anteiso-C17:0) <-> fa12coa,Anteiso-C17:0 CoA Anteisoheptadecanoyl-CoA + AMP + Diphosphate  (cytosol)
   Genes: WP_001055206.1 or IKI_RS10815 or WP_000414726.1 or IKI_RS02050 or IKI_RS19895 or IKI_RS14940 or IKI_RS13935 or WP_000980193.1 or IKI_RS02960 or WP_000281987.1

79. fatty-acid--CoA ligase (ISO14), EC 6.2.1.3
   ATP + Coenzyme A + Fatty acid (Iso-C14:0) <-> AMP + fa1coa,Iso-C14:0 CoA Isotetradecanoyl-CoA + Diphosphate  (cytosol)
   Genes: IKI_RS02050 or IKI_RS19895 or WP_000414726.1 or IKI_RS10815 or WP_001055206.1 or IKI_RS02960 or WP_000281987.1 or WP_000980193.1 or IKI_RS14940 or IKI_RS13935

80. fatty-acid--CoA ligase (ISO15), EC 6.2.1.3
   ATP + Coenzyme A + Fatty acid (Iso-C15:0) <-> AMP + fa3coa,Iso-C15:0 CoA Isopentadecanoyl-CoA + Diphosphate  (cytosol)
   Genes: WP_000980193.1 or IKI_RS02960 or WP_000281987.1 or IKI_RS14940 or IKI_RS13935 or IKI_RS02050 or IKI_RS19895 or WP_001055206.1 or IKI_RS10815 or WP_000414726.1

81. fatty-acid--CoA ligase (ISO16), EC 6.2.1.3
   ATP + Coenzyme A + Fatty acid (iso-C16:0) <-> AMP + fa6coa,Iso-C16:0 CoA Isohexadecanoyl-CoA + Diphosphate  (cytosol)
   Genes: IKI_RS19895 or IKI_RS02050 or WP_001055206.1 or IKI_RS10815 or WP_000414726.1 or WP_000980193.1 or WP_000281987.1 or IKI_RS02960 or IKI_RS13935 or IKI_RS14940

82. fatty-acid--CoA ligase (ISO17), EC 6.2.1.3
   ATP + Coenzyme A + Fatty acid (Iso-C17:0) <-> AMP + fa11coa, Iso-C17:0 CoA Isoheptadecanoyl-CoA + Diphosphate  (cytosol)
   Genes: IKI_RS02050 or IKI_RS19895 or WP_001055206.1 or IKI_RS10815 or WP_000414726.1 or WP_000980193.1 or IKI_RS02960 or WP_000281987.1 or IKI_RS14940 or IKI_RS13935

83. 3-hydroxyacyl-CoA dehydrogenase (acetoacetyl-CoA), EC 1.1.1.35
   Acetoacetyl-CoA + proton + Nicotinamide adenine dinucleotide - reduced <-> (S)-3-hydroxybutanoyl-CoA(4-) + Nicotinamide adenine dinucleotide  (cytosol)
   Genes: ((IKI_RS22300 or WP_000486372.1) and IKI_RS22300) or (WP_000486372.1 or IKI_RS22300)

84. 3-hydroxyacyl-CoA dehydrogenase (3-oxohexanoyl-CoA), EC 1.1.1.35
   3-Oxohexanoyl-CoA + proton + Nicotinamide adenine dinucleotide - reduced <-> (S)-3-Hydroxyhexanoyl-CoA + Nicotinamide adenine dinucleotide  (cytosol)
   Genes: (IKI_RS22300 and (WP_000486372.1 or IKI_RS22300)) or (IKI_RS22300 or WP_000486372.1)

85. 3-hydroxyacyl-CoA dehydrogenase (3-oxooctanoyl-CoA), EC 1.1.1.35
   3-Oxooctanoyl-CoA + proton + Nicotinamide adenine dinucleotide - reduced <-> (S)-3-Hydroxyoctanoyl-CoA + Nicotinamide adenine dinucleotide  (cytosol)
   Genes: (IKI_RS22300 and (WP_000486372.1 or IKI_RS22300)) or (IKI_RS22300 or WP_000486372.1)

86. 3-hydroxyacyl-CoA dehydratase (3-hydroxyoctanoyl-CoA), EC 4.2.1.17
   (S)-3-Hydroxyoctanoyl-CoA <-> Water + trans-Oct-2-enoyl-CoA  (cytosol)
   Genes: IKI_RS19885 or WP_000776365.1 or WP_000025016.1 or WP_000454188.1 or WP_000914174.1 or WP_000911298.1

87. 3-hydroxyacyl-CoA dehydrogenase (3-oxodecanoyl-CoA), EC 1.1.1.35
   3-Oxodecanoyl-CoA + proton + Nicotinamide adenine dinucleotide - reduced <-> (S)-3-Hydroxydecanoyl-CoA + Nicotinamide adenine dinucleotide  (cytosol)
   Genes: ((WP_000486372.1 or IKI_RS22300) and IKI_RS22300) or (WP_000486372.1 or IKI_RS22300)

88. 3-hydroxyacyl-CoA dehydratase (3-hydroxydecanoyl-CoA), EC 4.2.1.17
   (S)-3-Hydroxydecanoyl-CoA <-> trans-Dec-2-enoyl-CoA + Water  (cytosol)
   Genes: IKI_RS19885 or WP_000025016.1 or WP_000454188.1 or WP_000776365.1 or WP_000914174.1 or WP_000911298.1

89. 3-hydroxyacyl-CoA dehydrogenase (3-oxododecanoyl-CoA), EC 1.1.1.35
   3-Oxododecanoyl-CoA + proton + Nicotinamide adenine dinucleotide - reduced <-> (S)-3-Hydroxydodecanoyl-CoA + Nicotinamide adenine dinucleotide  (cytosol)
   Genes: ((IKI_RS22300 or WP_000486372.1) and IKI_RS22300) or (IKI_RS22300 or WP_000486372.1)

90. 3-hydroxyacyl-CoA dehydratase (3-hydroxydodecanoyl-CoA), EC 4.2.1.17
   (S)-3-Hydroxydodecanoyl-CoA <-> trans-Dodec-2-enoyl-CoA + Water  (cytosol)
   Genes: WP_000914174.1 or WP_000911298.1 or IKI_RS19885 or WP_000454188.1 or WP_000025016.1 or WP_000776365.1

91. 3-hydroxyacyl-CoA dehydrogenase (3-oxotetradecanoyl-CoA), EC 1.1.1.35
   3-Oxotetradecanoyl-CoA + proton + Nicotinamide adenine dinucleotide - reduced <-> (S)-3-Hydroxytetradecanoyl-CoA + Nicotinamide adenine dinucleotide  (cytosol)
   Genes: ((IKI_RS22300 or WP_000486372.1) and IKI_RS22300) or (WP_000486372.1 or IKI_RS22300)

92. 3-hydroxyacyl-CoA dehydratase (3-hydroxytetradecanoyl-CoA), EC 4.2.1.17
   (S)-3-Hydroxytetradecanoyl-CoA <-> Water + trans-Tetradec-2-enoyl-CoA  (cytosol)
   Genes: WP_000911298.1 or WP_000914174.1 or WP_000454188.1 or WP_000025016.1 or WP_000776365.1 or IKI_RS19885

93. 3-hydroxyacyl-CoA dehydrogenase (3-oxohexadecanoyl-CoA), EC 1.1.1.35
   3-oxopalmitoyl-CoA(4-) + proton + Nicotinamide adenine dinucleotide - reduced <-> (S)-3-Hydroxyhexadecanoyl-CoA + Nicotinamide adenine dinucleotide  (cytosol)
   Genes: (IKI_RS22300 and (WP_000486372.1 or IKI_RS22300)) or (IKI_RS22300 or WP_000486372.1)

94. 3-hydroxyacyl-CoA dehydratase (3-hydroxyhexadecanoyl-CoA), EC 4.2.1.17
   (S)-3-Hydroxyhexadecanoyl-CoA <-> Water + trans-Hexadec-2-enoyl-CoA  (cytosol)
   Genes: IKI_RS19885 or WP_000025016.1 or WP_000454188.1 or WP_000776365.1 or WP_000914174.1 or WP_000911298.1

95. 3-hydroxyadipyl-CoA dehydrogenase (NADH), EC 1.1.1.35
   (3S)-3-Hydroxyadipyl-CoA + Nicotinamide adenine dinucleotide -> proton + Nicotinamide adenine dinucleotide - reduced + 3-Oxoadipyl-CoA  (cytosol)
   Genes: (IKI_RS22300 and (WP_000486372.1 or IKI_RS22300)) or (WP_000486372.1 or IKI_RS22300)

96. beta-ketoacyl-ACP synthase, EC 2.3.1.41
   Acetyl-ACP + proton + Malonyl-[acyl-carrier protein] -> acyl carrier protein + Acetoacetyl-ACP + Carbon dioxide  (cytosol)
   Genes: IKI_RS03295 and IKI_RS03300

97. 3-oxoacyl-[acyl-carrier-protein] reductase (n-C4:0), EC 1.1.1.100
   Acetoacetyl-ACP + proton + Nicotinamide adenine dinucleotide phosphate - reduced <-> (3R)-3-Hydroxyacyl-[acyl-carrier protein] + Nicotinamide adenine dinucleotide phosphate  (cytosol)
   Genes: IKI_RS16515 or IKI_RS17370 or IKI_RS08860 or IKI_RS20390 or IKI_RS14595 or IKI_RS06925 or IKI_RS25580

98. 3-hydroxyacyl-[acyl-carrier-protein] dehydratase (n-C4:0), EC 4.2.1.59
   (3R)-3-Hydroxyacyl-[acyl-carrier protein] -> But-2-enoyl-[acyl-carrier protein] + Water  (cytosol)

99. enoyl-[acyl-carrier-protein] reductase (NADH) (n-C4:0), EC 1.3.1.9
   But-2-enoyl-[acyl-carrier protein] + proton + Nicotinamide adenine dinucleotide - reduced -> Butyryl-ACP (n-C4:0ACP) + Nicotinamide adenine dinucleotide  (cytosol)
   Genes: IKI_RS03510

100. 3-oxoacyl-[acyl-carrier-protein] synthase (n-C6:0), EC 2.3.1.41
   Butyryl-ACP (n-C4:0ACP) + proton + Malonyl-[acyl-carrier protein] -> 3-Oxohexanoyl-[acyl-carrier protein] + acyl carrier protein + Carbon dioxide  (cytosol)
   Genes: IKI_RS03295 and IKI_RS03300

101. 3-oxoacyl-[acyl-carrier-protein] reductase (n-C6:0), EC 1.1.1.100
   3-Oxohexanoyl-[acyl-carrier protein] + proton + Nicotinamide adenine dinucleotide phosphate - reduced <-> (R)-3-Hydroxyhexanoyl-[acyl-carrier protein] + Nicotinamide adenine dinucleotide phosphate  (cytosol)
   Genes: IKI_RS17370 or IKI_RS16515 or IKI_RS25580 or IKI_RS06925 or IKI_RS14595 or IKI_RS20390 or IKI_RS08860

102. 3-hydroxyacyl-[acyl-carrier-protein] dehydratase (n-C6:0), EC 4.2.1.59
   (R)-3-Hydroxyhexanoyl-[acyl-carrier protein] -> Water + trans-Hex-2-enoyl-[acyl-carrier protein]  (cytosol)

103. enoyl-[acyl-carrier-protein] reductase (NADH) (n-C6:0), EC 1.3.1.9
   proton + Nicotinamide adenine dinucleotide - reduced + trans-Hex-2-enoyl-[acyl-carrier protein] -> Hexanoyl-ACP (n-C6:0ACP) + Nicotinamide adenine dinucleotide  (cytosol)
   Genes: IKI_RS03510

104. 3-oxoacyl-[acyl-carrier-protein] synthase (n-C8:0), EC 2.3.1.41
   proton + Hexanoyl-ACP (n-C6:0ACP) + Malonyl-[acyl-carrier protein] -> 3-Oxooctanoyl-[acyl-carrier protein] + acyl carrier protein + Carbon dioxide  (cytosol)
   Genes: IKI_RS03295 and IKI_RS03300

105. 3-oxoacyl-[acyl-carrier-protein] reductase (n-C8:0), EC 1.1.1.100
   3-Oxooctanoyl-[acyl-carrier protein] + proton + Nicotinamide adenine dinucleotide phosphate - reduced <-> (R)-3-Hydroxyoctanoyl-[acyl-carrier protein] + Nicotinamide adenine dinucleotide phosphate  (cytosol)
   Genes: IKI_RS08860 or IKI_RS20390 or IKI_RS06925 or IKI_RS14595 or IKI_RS25580 or IKI_RS16515 or IKI_RS17370

106. 3-hydroxyacyl-[acyl-carrier-protein] dehydratase (n-C8:0), EC 4.2.1.59
   (R)-3-Hydroxyoctanoyl-[acyl-carrier protein] -> Water + trans-Oct-2-enoyl-[acyl-carrier protein]  (cytosol)

107. enoyl-[acyl-carrier-protein] reductase (NADH) (n-C8:0), EC 1.3.1.9
   proton + Nicotinamide adenine dinucleotide - reduced + trans-Oct-2-enoyl-[acyl-carrier protein] -> Nicotinamide adenine dinucleotide + Octanoyl-ACP (n-C8:0ACP)  (cytosol)
   Genes: IKI_RS03510

108. 3-oxoacyl-[acyl-carrier-protein] synthase (n-C10:0), EC 2.3.1.41
   proton + Malonyl-[acyl-carrier protein] + Octanoyl-ACP (n-C8:0ACP) -> 3-Oxodecanoyl-[acyl-carrier protein] + acyl carrier protein + Carbon dioxide  (cytosol)
   Genes: IKI_RS03300 and IKI_RS03295

109. 3-oxoacyl-[acyl-carrier-protein] reductase (n-C10:0), EC 1.1.1.100
   3-Oxodecanoyl-[acyl-carrier protein] + proton + Nicotinamide adenine dinucleotide phosphate - reduced <-> (R)-3-Hydroxydecanoyl-[acyl-carrier protein] + Nicotinamide adenine dinucleotide phosphate  (cytosol)
   Genes: IKI_RS25580 or IKI_RS14595 or IKI_RS06925 or IKI_RS20390 or IKI_RS08860 or IKI_RS17370 or IKI_RS16515

110. 3-hydroxyacyl-[acyl-carrier-protein] dehydratase (n-C10:0), EC 4.2.1.59
   (R)-3-Hydroxydecanoyl-[acyl-carrier protein] -> Water + trans-Dec-2-enoyl-[acyl-carrier protein]  (cytosol)

111. enoyl-[acyl-carrier-protein] reductase (NADH) (n-C10:0), EC 1.3.1.9
   proton + Nicotinamide adenine dinucleotide - reduced + trans-Dec-2-enoyl-[acyl-carrier protein] -> Decanoyl-ACP (n-C10:0ACP) + Nicotinamide adenine dinucleotide  (cytosol)
   Genes: IKI_RS03510

112. 3-oxoacyl-[acyl-carrier-protein] synthase (n-C12:0), EC 2.3.1.41
   Decanoyl-ACP (n-C10:0ACP) + proton + Malonyl-[acyl-carrier protein] -> 3-Oxododecanoyl-[acyl-carrier protein] + acyl carrier protein + Carbon dioxide  (cytosol)
   Genes: IKI_RS03300 and IKI_RS03295

113. 3-oxoacyl-[acyl-carrier-protein] reductase (n-C12:0), EC 1.1.1.100
   3-Oxododecanoyl-[acyl-carrier protein] + proton + Nicotinamide adenine dinucleotide phosphate - reduced <-> (R)-3-Hydroxydodecanoyl-[acyl-carrier protein] + Nicotinamide adenine dinucleotide phosphate  (cytosol)
   Genes: IKI_RS17370 or IKI_RS16515 or IKI_RS20390 or IKI_RS08860 or IKI_RS25580 or IKI_RS06925 or IKI_RS14595

114. 3-hydroxyacyl-[acyl-carrier-protein] dehydratase (n-C12:0), EC 4.2.1.59
   (R)-3-Hydroxydodecanoyl-[acyl-carrier protein] -> Water + trans-Dodec-2-enoyl-[acyl-carrier protein]  (cytosol)

115. enoyl-[acyl-carrier-protein] reductase (NADH) (n-C12:0), EC 1.3.1.9
   proton + Nicotinamide adenine dinucleotide - reduced + trans-Dodec-2-enoyl-[acyl-carrier protein] -> Dodecanoyl-ACP (n-C12:0ACP) + Nicotinamide adenine dinucleotide  (cytosol)
   Genes: IKI_RS03510

116. 3-oxoacyl-[acyl-carrier-protein] synthase (n-C14:0), EC 2.3.1.41
   Dodecanoyl-ACP (n-C12:0ACP) + proton + Malonyl-[acyl-carrier protein] -> 3-Oxotetradecanoyl-[acyl-carrier protein] + acyl carrier protein + Carbon dioxide  (cytosol)
   Genes: IKI_RS03295 and IKI_RS03300

117. 3-oxoacyl-[acyl-carrier-protein] reductase (n-C14:0), EC 1.1.1.100
   3-Oxotetradecanoyl-[acyl-carrier protein] + proton + Nicotinamide adenine dinucleotide phosphate - reduced <-> (R)-3-Hydroxytetradecanoyl-[acyl-carrier protein] + Nicotinamide adenine dinucleotide phosphate  (cytosol)
   Genes: IKI_RS08860 or IKI_RS20390 or IKI_RS06925 or IKI_RS14595 or IKI_RS25580 or IKI_RS17370 or IKI_RS16515

118. 3-hydroxyacyl-[acyl-carrier-protein] dehydratase (n-C14:0), EC 4.2.1.59
   (R)-3-Hydroxytetradecanoyl-[acyl-carrier protein] -> Water + trans-Tetradec-2-enoyl-[acyl-carrier protein]  (cytosol)

119. enoyl-[acyl-carrier-protein] reductase (NADH) (n-C14:0), EC 1.3.1.9
   proton + Nicotinamide adenine dinucleotide - reduced + trans-Tetradec-2-enoyl-[acyl-carrier protein] -> Myristoyl-ACP (n-C14:0ACP) + Nicotinamide adenine dinucleotide  (cytosol)
   Genes: IKI_RS03510

120. 3-oxoacyl-[acyl-carrier-protein] synthase (n-C16:0), EC 2.3.1.41
   proton + Malonyl-[acyl-carrier protein] + Myristoyl-ACP (n-C14:0ACP) -> 3-Oxohexadecanoyl-[acyl-carrier protein] + acyl carrier protein + Carbon dioxide  (cytosol)
   Genes: IKI_RS03300 and IKI_RS03295

121. 3-oxoacyl-[acyl-carrier-protein] reductase (n-C16:0), EC 1.1.1.100
   3-Oxohexadecanoyl-[acyl-carrier protein] + proton + Nicotinamide adenine dinucleotide phosphate - reduced <-> R-3-hydroxypalmitoyl-[acyl-carrier protein] + Nicotinamide adenine dinucleotide phosphate  (cytosol)
   Genes: IKI_RS17370 or IKI_RS16515 or IKI_RS20390 or IKI_RS08860 or IKI_RS25580 or IKI_RS06925 or IKI_RS14595

122. 3-hydroxyacyl-[acyl-carrier-protein] dehydratase (n-C16:0), EC 4.2.1.59
   R-3-hydroxypalmitoyl-[acyl-carrier protein] -> Water + trans-Hexadec-2-enoyl-[acyl-carrier protein]  (cytosol)

123. enoyl-[acyl-carrier-protein] reductase (NADH) (n-C16:0), EC 1.3.1.9
   proton + Nicotinamide adenine dinucleotide - reduced + trans-Hexadec-2-enoyl-[acyl-carrier protein] -> Nicotinamide adenine dinucleotide + Palmitoyl-ACP (n-C16:0ACP)  (cytosol)
   Genes: IKI_RS03510

124. 3-oxoacyl-[acyl-carrier-protein] synthase (n-C18:0), EC 2.3.1.41
   proton + Malonyl-[acyl-carrier protein] + Palmitoyl-ACP (n-C16:0ACP) -> 3-Oxooctadecanoyl-[acyl-carrier protein] + acyl carrier protein + Carbon dioxide  (cytosol)
   Genes: IKI_RS03295 and IKI_RS03300

125. 3-oxoacyl-[acyl-carrier-protein] reductase (n-C18:0), EC 1.1.1.100
   3-Oxooctadecanoyl-[acyl-carrier protein] + proton + Nicotinamide adenine dinucleotide phosphate - reduced <-> (R)-3-Hydroxyoctadecanoyl-[acyl-carrier protein] + Nicotinamide adenine dinucleotide phosphate  (cytosol)
   Genes: IKI_RS08860 or IKI_RS20390 or IKI_RS14595 or IKI_RS06925 or IKI_RS25580 or IKI_RS16515 or IKI_RS17370

126. 3-hydroxyacyl-[acyl-carrier-protein] dehydratase (n-C18:0), EC 4.2.1.59
   (R)-3-Hydroxyoctadecanoyl-[acyl-carrier protein] -> Water + trans-octadec-2-enoyl-[acyl-carrier protein]  (cytosol)

127. enoyl-[acyl-carrier-protein] reductase (NADH) (n-C18:0), EC 1.3.1.9
   proton + Nicotinamide adenine dinucleotide - reduced + trans-octadec-2-enoyl-[acyl-carrier protein] -> Nicotinamide adenine dinucleotide + Octadecanoyl-ACP (n-C18:0ACP)  (cytosol)
   Genes: IKI_RS03510

Subsystem: Fatty acid synthesis